Nucleotide excision repair - Streptococcus iniae ISET0901
KEGG pathway siq03420
Organism: Streptococcus iniae ISET0901 (Prokaryotes > Bacteria > Bacilli > Streptococcus)
The steps and any description are KEGG's general ones. This genome's genes are matched to them by orthology.
Class: Genetic Information Processing > Replication and repair

Nucleotide excision repair (NER) is a mechanism to recognize and repair bulky DNA damage caused by compounds, environmental carcinogens, and exposure to UV-light. In humans hereditary defects in the NER pathway are linked to at least three diseases: xeroderma pigmentosum (XP), Cockayne syndrome (CS), and trichothiodystrophy (TTD). The repair of damaged DNA involves at least 30 polypeptides within two different sub-pathways of NER known as transcription-coupled repair (TCR-NER) and global genome repair (GGR-NER). TCR refers to the expedited repair of lesions located in the actively transcribed strand of genes by RNA polymerase II (RNAP II). In GGR-NER the first step of damage recognition involves XPC-hHR23B complex together with XPE complex (in prokaryotes, uvrAB complex). The following steps of GGR-NER and TCR-NER are similar.

[Genes]
- DQ08_00030: transcription-repair coupling factor [K03723; EC 5.6.2.4]
- DQ08_08515: excinuclease ABC subunit A [K03701]
- DQ08_03495: excinuclease ABC subunit B [K03702]
- DQ08_04315: ATP-dependent DNA helicase PcrA [K03657; EC 5.6.2.4]
- DQ08_09525: DNA polymerase I [K02335; EC 2.7.7.7]
- ligA (DQ08_05900): NAD-dependent DNA ligase LigA [K01972; EC 6.5.1.2]

[Related pathways]
- RNA polymerase
